Pathway: Carbon fixation pathways in prokaryotes - Candidate division SR1 bacterium Aalborg_AAW-1
KEGG pathway srg00720
Organism: Candidate division SR1 bacterium Aalborg_AAW-1 (Prokaryotes > Bacteria > Bacteria incertae sedis > unclassified Absconditabacteria)
Derived from the reference map by orthology, which does not show that the pathway is active here.
Only part of this genome's gene assignments is listed here.
Class: Metabolism > Energy metabolism

Reactions
Pyruvate => Phosphoenolpyruvate. ATP + Pyruvate + H2O <=> AMP + Phosphoenolpyruvate + Orthophosphate (R00199, EC 2.7.9.2). Catalysed by pyruvate, water dikinase: ppsA (XF24_00730).
10-Formyltetrahydrofolate => 5,10-Methenyltetrahydrofolate. 5,10-Methenyltetrahydrofolate + H2O <=> 10-Formyltetrahydrofolate + H+ (R01655, EC 3.5.4.9). Catalysed by methylenetetrahydrofolate dehydrogenase (NADP+) / methenyltetrahydrofolate cyclohydrolase: folD (XF24_00781).
5,10-Methenyltetrahydrofolate => 5,10-Methylenetetrahydrofolate. 5,10-Methylenetetrahydrofolate + NADP+ <=> 5,10-Methenyltetrahydrofolate + NADPH (R01220, EC 1.5.1.5). Catalysed by methylenetetrahydrofolate dehydrogenase (NADP+) / methenyltetrahydrofolate cyclohydrolase: folD.
